Burkholderia_xenovorans_LB400_SEED_model (yw595/SEED): One-carbon metabolism by tetrahydropterines
Organism: Paraburkholderia xenovorans LB400
4 reactions and 5 genes.

reaction | equation | compartment | EC | gene rule | PMID
10-Formyltetrahydrofolate amidohydrolase | H2O + 10-Formyltetrahydrofolate -> Formate + H+ + Tetrahydrofolate | cytosol | 3.5.1.10 | (peg.1675) or (peg.7298) | -
5,10-Methylenetetrahydromethanopterin:coenzyme-F420 oxidoreductase | H+ + Coenzyme F420 + 5,10-Methylenetetrahydromethanopterin <-> Reduced coenzyme F420 + 5,10-Methenyltetrahydromethanopterin | cytosol | 1.5.99.9 | peg.3418 | -
5,10-Methenyltetrahydromethanopterin 10-hydrolase (decyclizing) | H2O + 5,10-Methenyltetrahydromethanopterin <-> H+ + 5-Formyl-H4MPT | cytosol | 3.5.4.27 | peg.3420 | -
5-Formyltetrahydrofolate cyclo-ligase (ADP-forming) | ATP + 5-Formyltetrahydrofolate -> ADP + Phosphate + 5-10-Methenyltetrahydrofolate | cytosol | 6.3.3.2 | peg.1912 | -